One subsystem of GCF_009874145.1 (pascalaldo/bigg_models_data), a genome-scale metabolic model of an organism or community that the file does not name: 56 reactions and 63 genes.
The model file names no subsystems; reactions are grouped by the subsystem or pathway that their identifiers have in BiGG, VMH, KEGG or MetaCyc, so a group may be only a fragment of its pathway.

1. 1,2 diacylglycerol transport via flipping (periplasm to cytoplasm, n-C16:0)
   1,2-Diacyl-sn-glycerol (dihexadecanoyl, n-C16:0) [periplasm] -> 1,2-Diacyl-sn-glycerol (dihexadecanoyl, n-C16:0) [cytosol]

2. Adenine transport via proton symport (reversible) (periplasm)
   Adenine [periplasm] + H+ [periplasm] -> Adenine [cytosol] + H+ [cytosol]
   Genes: CLOINNGCF_009874145_17160

3. AEP transport via ABC system periplasm
   2-Aminoethylphosphonate [periplasm] + ATP [cytosol] + H2O [cytosol] -> 2-Aminoethylphosphonate [cytosol] + ADP [cytosol] + H+ [cytosol] + Phosphate [cytosol]
   Genes: CLOINNGCF_009874145_04635 or (CLOINNGCF_009874145_09700 and CLOINNGCF_009874145_21200 and CLOINNGCF_009874145_21205)

4. D-alanyl-D-alanine (DalaDala) transport via ABC system (periplasm)
   D-Alanyl-D-alanine [periplasm] + ATP [cytosol] + H2O [cytosol] -> ADP [cytosol] + D-Alanyl-D-alanine [cytosol] + H+ [cytosol] + Phosphate [cytosol]
   Genes: CLOINNGCF_009874145_08495 or CLOINNGCF_009874145_08500 or (CLOINNGCF_009874145_08495 and CLOINNGCF_009874145_08500)

5. L-aspartate transport via ABC system (periplasm), EC 3.6.3.21
   L-Aspartate [periplasm] + ATP [cytosol] + H2O [cytosol] -> ADP [cytosol] + L-Aspartate [cytosol] + H+ [cytosol] + Phosphate [cytosol]
   Genes: CLOINNGCF_009874145_21535

6. Succinate:aspartate antiporter (periplasm)
   L-Aspartate [periplasm] + Succinate [cytosol] <-> L-Aspartate [cytosol] + Succinate [periplasm]
   Genes: CLOINNGCF_009874145_22035

7. Succinate:fumarate antiporter (periplasm)
   Fumarate [periplasm] + Succinate [cytosol] <-> Fumarate [cytosol] + Succinate [periplasm]
   Genes: CLOINNGCF_009874145_22035

8. Succinate:malate antiporter (periplasm)
   L-Malate [periplasm] + Succinate [cytosol] <-> L-Malate [cytosol] + Succinate [periplasm]
   Genes: CLOINNGCF_009874145_22035

9. Calcium transport via ABC system (periplasm), EC 3.6.3.8
   ATP [cytosol] + Calcium [periplasm] + H2O [cytosol] -> ADP [cytosol] + Calcium [cytosol] + H+ [cytosol] + Phosphate [cytosol]
   Genes: CLOINNGCF_009874145_11070

10. Cellobiose transport via PEPPyr PTS
   Cellobiose [extracellular space] + Phosphoenolpyruvate [cytosol] -> 6-Phospho-beta-D-glucosyl-(1,4)-D-glucose [cytosol] + Pyruvate [cytosol]
   Genes: CLOINNGCF_009874145_14595 or CLOINNGCF_009874145_17315 or (CLOINNGCF_009874145_02290 and CLOINNGCF_009874145_02300) or (CLOINNGCF_009874145_08470 and CLOINNGCF_009874145_12105) or (CLOINNGCF_009874145_04655 and CLOINNGCF_009874145_08470 and CLOINNGCF_009874145_12105) or (CLOINNGCF_009874145_08470 and CLOINNGCF_009874145_12105 and CLOINNGCF_009874145_14545) or (CLOINNGCF_009874145_02300 and CLOINNGCF_009874145_08470 and CLOINNGCF_009874145_12105 and CLOINNGCF_009874145_13725 and CLOINNGCF_009874145_14545) or (CLOINNGCF_009874145_08470 and CLOINNGCF_009874145_12105 and CLOINNGCF_009874145_14540 and CLOINNGCF_009874145_14545 and CLOINNGCF_009874145_17310)

11. CO2 transporter via diffusion (periplasm)
   CO2 [periplasm] <-> CO2 [cytosol]
   Genes: none (spontaneous)

12. Co transport via diffusion (periplasm to cytosol)
   Carbon monoxide [periplasm] <-> Carbon monoxide [cytosol]
   Genes: none (spontaneous)

13. D-alanine transport via ABC peptide transporter
   D-Alanine [periplasm] + ATP [cytosol] + H2O [cytosol] -> ADP [cytosol] + D-Alanine [cytosol] + H+ [cytosol] + Phosphate [cytosol]
   Genes: CLOINNGCF_009874145_01985

14. Ethanol reversible transport via diffusion (periplasm)
   Ethanol [periplasm] <-> Ethanol [cytosol]
   Genes: none (spontaneous)

15. FAD transporter, periplasm
   FAD [cytosol] -> FAD [periplasm]
   Genes: CLOINNGCF_009874145_08350

16. Formaldehyde transport via diffusion (periplasm)
   Formaldehyde [periplasm] <-> Formaldehyde [cytosol]
   Genes: none (spontaneous)

17. Iron (II) transport via ABC system (GTP) (periplasm)
   Fe2+ [periplasm] + GTP [cytosol] + H2O [cytosol] -> Fe2+ [cytosol] + GDP [cytosol] + H+ [cytosol] + Phosphate [cytosol]
   Genes: CLOINNGCF_009874145_09140 or CLOINNGCF_009874145_14795

18. Iron (III) transport via ABC system (GTP) (periplasm)
   Iron (Fe3+) [periplasm] + GTP [cytosol] + H2O [cytosol] -> Iron (Fe3+) [cytosol] + GDP [cytosol] + H+ [cytosol] + Phosphate [cytosol]
   Genes: CLOINNGCF_009874145_14795

19. FMN transporter, periplasm
   FMN C17H19N4O9P [cytosol] -> FMN C17H19N4O9P [periplasm]
   Genes: CLOINNGCF_009874145_08350

20. Fructose transport via PEP:Pyr PTS (f6p generating) (periplasm)
   D-Fructose [periplasm] + Phosphoenolpyruvate [cytosol] -> D-Fructose 6-phosphate [cytosol] + Pyruvate [cytosol]
   Genes: (CLOINNGCF_009874145_09965 and CLOINNGCF_009874145_10505) or (CLOINNGCF_009874145_09965 and CLOINNGCF_009874145_15505) or (CLOINNGCF_009874145_15505 and CLOINNGCF_009874145_17620)

21. D-fructose transport via PEP:Pyr PTS (periplasm)
   D-Fructose [periplasm] + Phosphoenolpyruvate [cytosol] -> D-Fructose 1-phosphate [cytosol] + Pyruvate [cytosol]
   Genes: CLOINNGCF_009874145_01885

22. Fumarate transport via proton symport (3 H) (periplasm)
   Fumarate [periplasm] + 3 H+ [periplasm] -> Fumarate [cytosol] + 3 H+ [cytosol]
   Genes: CLOINNGCF_009874145_22035

23. D-galactose transport via ABC system (periplasm), EC 3.6.3.17
   ATP [cytosol] + D-Galactose [periplasm] + H2O [cytosol] -> ADP [cytosol] + D-Galactose [cytosol] + H+ [cytosol] + Phosphate [cytosol]
   Genes: CLOINNGCF_009874145_16160 or CLOINNGCF_009874145_16165 or (CLOINNGCF_009874145_05775 and CLOINNGCF_009874145_16160) or (CLOINNGCF_009874145_16160 and CLOINNGCF_009874145_16165)

24. D-glucose transport via ABC system (periplasm), EC 3.6.3.17
   ATP [cytosol] + D-Glucose [periplasm] + H2O [cytosol] -> ADP [cytosol] + D-Glucose [cytosol] + H+ [cytosol] + Phosphate [cytosol]
   Genes: CLOINNGCF_009874145_16165 or CLOINNGCF_009874145_21205 or (CLOINNGCF_009874145_05775 and CLOINNGCF_009874145_16160) or (CLOINNGCF_009874145_16160 and CLOINNGCF_009874145_16165)

25. D-glucose transport via PEP:Pyr PTS (periplasm)
   D-Glucose [periplasm] + Phosphoenolpyruvate [cytosol] -> D-Glucose 6-phosphate [cytosol] + Pyruvate [cytosol]
   Genes: CLOINNGCF_009874145_20795 or (CLOINNGCF_009874145_09965 and CLOINNGCF_009874145_10505) or (CLOINNGCF_009874145_09965 and CLOINNGCF_009874145_15505) or (CLOINNGCF_009874145_15505 and CLOINNGCF_009874145_17620)

26. Glycerol transport via channel (periplasm)
   Glycerol [cytosol] <-> Glycerol [periplasm]
   Genes: none (spontaneous)

27. Guanine transport in via proton symport (periplasm)
   Guanine [periplasm] + H+ [periplasm] -> Guanine [cytosol] + H+ [cytosol]
   Genes: CLOINNGCF_009874145_21785

28. H2O transport via diffusion (periplasm)
   H2O [periplasm] <-> H2O [cytosol]
   Genes: none (spontaneous)

29. Hydrogen transport diffusion (periplasm)
   Hydrogen [periplasm] <-> Hydrogen [cytosol]
   Genes: none (spontaneous)

30. H+/K+ gastric/non-gastric P-ATPase and ABC ATPase (periplasm), EC 3.6.3.10, 3.6.3.12
   ATP [cytosol] + H2O [cytosol] + Potassium [periplasm] -> ADP [cytosol] + H+ [periplasm] + Potassium [cytosol] + Phosphate [cytosol]
   Genes: CLOINNGCF_009874145_06575 and CLOINNGCF_009874145_06580

31. Hypoxanthine transport in via proton symport (periplasm)
   H+ [periplasm] + Hypoxanthine [periplasm] -> H+ [cytosol] + Hypoxanthine [cytosol]
   Genes: CLOINNGCF_009874145_21785

32. 2-O-alpha-mannosyl-D-glycerate transport via PEP:Pyr PTS (periplasm)
   2(alpha-D-Mannosyl)-D-glycerate [periplasm] + Phosphoenolpyruvate [cytosol] -> 2(alpha-D-Mannosyl-6-phosphate)-D-glycerate [cytosol] + Pyruvate [cytosol]
   Genes: CLOINNGCF_009874145_01895

33. Methanol reversible transport via diffusion (periplasm)
   Methanol [periplasm] <-> Methanol [cytosol]
   Genes: none (spontaneous)

34. Magnesium transport in via proton symport (periplasm)
   H+ [periplasm] + Magnesium [periplasm] -> H+ [cytosol] + Magnesium [cytosol]
   Genes: CLOINNGCF_009874145_05220

35. Manganese transport in via permease (no H+)
   Manganese [cytosol] -> Manganese [periplasm]
   Genes: CLOINNGCF_009874145_17720

36. Mannitol transport via PEP:Pyr PTS (periplasm)
   D-Mannitol [periplasm] + Phosphoenolpyruvate [cytosol] -> D-Mannitol 1-phosphate [cytosol] + Pyruvate [cytosol]
   Genes: CLOINNGCF_009874145_14495 or (CLOINNGCF_009874145_11440 and CLOINNGCF_009874145_11755) or (CLOINNGCF_009874145_15345 and CLOINNGCF_009874145_15350)

37. Phosphatidate transport via ABC system (n-C16:0, periplasm)
   ATP [cytosol] + H2O [cytosol] + 1,2-dihexadecanoyl-sn-glycerol 3-phosphate [cytosol] -> ADP [cytosol] + H+ [cytosol] + 1,2-dihexadecanoyl-sn-glycerol 3-phosphate [periplasm] + Phosphate [cytosol]
   Genes: CLOINNGCF_009874145_01575 or CLOINNGCF_009874145_13285 or CLOINNGCF_009874145_19410

38. Phosphatidylglycerol transport via ABC system (n-C16:0, periplasm)
   ATP [cytosol] + H2O [cytosol] + Phosphatidylglycerol (dihexadecanoyl, n-C16:0) [cytosol] -> ADP [cytosol] + H+ [cytosol] + Phosphatidylglycerol (dihexadecanoyl, n-C16:0) [periplasm] + Phosphate [cytosol]
   Genes: CLOINNGCF_009874145_01575 or CLOINNGCF_009874145_13285 or CLOINNGCF_009874145_19410

39. Phosphatidylglycerophosphate transport via ABC system (n-C16:0, periplasm)
   ATP [cytosol] + H2O [cytosol] + Phosphatidylglycerophosphate (dihexadecanoyl, n-C16:0) [cytosol] -> ADP [cytosol] + H+ [cytosol] + Phosphatidylglycerophosphate (dihexadecanoyl, n-C16:0) [periplasm] + Phosphate [cytosol]
   Genes: CLOINNGCF_009874145_01575 or CLOINNGCF_009874145_13285 or CLOINNGCF_009874145_19410

40. L-Prolinylglycine (Pro-Gly) transport via ABC system (periplasm)
   ATP [cytosol] + H2O [cytosol] + L-Prolinylglycine [periplasm] -> ADP [cytosol] + H+ [cytosol] + Phosphate [cytosol] + L-Prolinylglycine [cytosol]
   Genes: CLOINNGCF_009874145_08495 or CLOINNGCF_009874145_08500 or (CLOINNGCF_009874145_08495 and CLOINNGCF_009874145_08500)

41. R 3 Hydroxy acid transport diffusion C101   periplasm
   3 Hydroxy 4Z decenic acid [periplasm] <-> 3 Hydroxy 4Z decenic acid [cytosol]

42. R 3 Hydroxy acid transport diffusion C120   periplasm
   3 Hydroxydodecanoic acid [periplasm] <-> 3 Hydroxydodecanoic acid [cytosol]

43. Autoinducer-2 ABC transporter
   ATP [cytosol] + H2O [cytosol] + (2R,4S)-2-methyl-2,3,3,4-tetrahydroxytetrahydrofuran [periplasm] -> ADP [cytosol] + H+ [cytosol] + (2R,4S)-2-methyl-2,3,3,4-tetrahydroxytetrahydrofuran [cytosol] + Phosphate [cytosol]

44. Quorum signal AI-2 exporter
   (2R,4S)-2-methyl-2,3,3,4-tetrahydroxytetrahydrofuran [cytosol] -> (2R,4S)-2-methyl-2,3,3,4-tetrahydroxytetrahydrofuran [periplasm]
   Genes: CLOINNGCF_009874145_21095

45. Chromate transport via ABC system (periplasm)
   ATP [cytosol] + Chromate [periplasm] + H2O [cytosol] -> ADP [cytosol] + Chromate [cytosol] + H+ [cytosol] + Phosphate [cytosol]
   Genes: CLOINNGCF_009874145_09695 or CLOINNGCF_009874145_11660

46. Chromate transport out via proton antiport (cytoplasm to periplasm)
   Chromate [cytosol] + H+ [periplasm] -> Chromate [periplasm] + H+ [cytosol]
   Genes: CLOINNGCF_009874145_16995

47. L-cysteine export via ABC system (cytoplasm to periplasm), EC 3.6.3.21
   ATP [cytosol] + L-Cysteine [cytosol] + H2O [cytosol] -> ADP [cytosol] + L-Cysteine [periplasm] + H+ [cytosol] + Phosphate [cytosol]
   Genes: CLOINNGCF_009874145_19820

48. L-cysteine uptake via ABC system (periplasm), EC 3.6.3.21
   ATP [cytosol] + L-Cysteine [periplasm] + H2O [cytosol] -> ADP [cytosol] + L-Cysteine [cytosol] + H+ [cytosol] + Phosphate [cytosol]
   Genes: CLOINNGCF_009874145_05555 or CLOINNGCF_009874145_10925

49. L-cysteine export via facilitated transport
   L-Cysteine [cytosol] -> L-Cysteine [periplasm]
   Genes: CLOINNGCF_009874145_00055 or CLOINNGCF_009874145_18615

50. Glycine betaine transport via ABC system (periplasm)
   ATP [cytosol] + Glycine betaine [periplasm] + H2O [cytosol] -> ADP [cytosol] + Glycine betaine [cytosol] + H+ [cytosol] + Phosphate [cytosol]
   Genes: CLOINNGCF_009874145_01695 or CLOINNGCF_009874145_04375

51. Glycine betaine transport via proton antiport (periplasm)
   Glycine betaine [cytosol] + H+ [periplasm] -> Glycine betaine [periplasm] + H+ [cytosol]

52. Glutathione export via ABC system (cytoplasm to periplasm)
   ATP [cytosol] + Reduced glutathione [cytosol] + H2O [cytosol] -> ADP [cytosol] + Reduced glutathione [periplasm] + H+ [cytosol] + Phosphate [cytosol]
   Genes: CLOINNGCF_009874145_06710 or CLOINNGCF_009874145_19820

53. Reduced glutathione via ABC system (periplasm)
   ATP [cytosol] + Reduced glutathione [periplasm] + H2O [cytosol] -> ADP [cytosol] + Reduced glutathione [cytosol] + H+ [cytosol] + Phosphate [cytosol]
   Genes: CLOINNGCF_009874145_08495

54. L-valine transport via ABC system (periplasm)
   ATP [cytosol] + H2O [cytosol] + L-Valine [periplasm] -> ADP [cytosol] + H+ [cytosol] + Phosphate [cytosol] + L-Valine [cytosol]
   Genes: CLOINNGCF_009874145_01985 or CLOINNGCF_009874145_01990 or (CLOINNGCF_009874145_01985 and CLOINNGCF_009874145_01990) or (CLOINNGCF_009874145_01990 and CLOINNGCF_009874145_02000) or (CLOINNGCF_009874145_01985 and CLOINNGCF_009874145_01990 and CLOINNGCF_009874145_02000)

55. L-valine transport out via proton antiport (periplasm)
   H+ [periplasm] + L-Valine [cytosol] -> H+ [cytosol] + L-Valine [periplasm]
   Genes: CLOINNGCF_009874145_11510

56. L-valine reversible transport via proton symport (periplasm)
   H+ [periplasm] + L-Valine [periplasm] -> H+ [cytosol] + L-Valine [cytosol]
   Genes: CLOINNGCF_009874145_11510

Subsystem: Transport, Inner Membrane